Path2Models BMID000000141521: Glucosinolate biosynthesis
Organism: Bacillus subtilis subsp. spizizenii (strain TU-B-10)
3 reactions and 3 genes.
The model assigns no subsystems; reactions are grouped by the KEGG pathway of their KEGG reaction, so a group may be only a fragment of its pathway. Arrows are two-way because the pipeline did not curate directions.

1. L-Valine:2-oxoglutarate aminotransferase (MNXR32586_i), EC 2.6.1.42, 2.6.1.6
   3-methyl-2-oxobutanoate + L-glutamate <=> L-valine zwitterion + 2-oxoglutarate  (intracellular)
   Genes: GYO_RS23735 [GYO_0437] or GYO_RS41815 [GYO_4256] or bcd [GYO_2653]

2. L-Isoleucine:2-oxoglutarate aminotransferase (MNXR31743_i), EC 2.6.1.42, 2.6.1.67
   2-oxoglutarate + L-isoleucine zwitterion <=> (S)-3-methyl-2-oxovalerate + L-glutamate  (intracellular)
   Genes: GYO_RS23735 [GYO_0437] or GYO_RS41815 [GYO_4256] or bcd [GYO_2653]

3. L-Leucine:2-oxoglutarate aminotransferase (MNXR31792_i), EC 2.6.1.42, 2.6.1.6, 2.6.1.67
   4-methyl-2-oxopentanoate + L-glutamate <=> L-leucine zwitterion + 2-oxoglutarate  (intracellular)
   Genes: GYO_RS23735 [GYO_0437] or GYO_RS41815 [GYO_4256] or bcd [GYO_2653]